Ligilactobacillus_salivarius_MAG_01_testmultiplegenomes (TheMEMOLab/SalmonMicrobialGenomeAtlas_SMGA): Phenylalanine metabolism
Organism: Ligilactobacillus salivarius
4 reactions and 9 genes.
The model file names no subsystems; reactions are grouped by the subsystem or pathway that their identifiers have in BiGG, VMH, KEGG or MetaCyc, so a group may be only a fragment of its pathway.

1. acetaldehyde NAD plus oxidoreductase CoA acetylating, EC 1.2.1.10
   NAD+ + CoA + Acetaldehyde <-> H+ + NADH + Acetyl-CoA  (cytosol)
   Genes: (Ligilactobacillus_salivarius_MAG_01__testmultiplegenomes.RAST.CDS.1092 or Ligilactobacillus_salivarius_MAG_01__testmultiplegenomes.RAST.CDS.1329) or Ligilactobacillus_salivarius_MAG_01__testmultiplegenomes.RAST.CDS.1092

2. L Phenylalanine 2 oxoglutarate aminotransferase, EC 2.6.1.1, 2.6.1.5, 2.6.1.57
   2-Oxoglutarate + L-Phenylalanine <-> L-Glutamate + Phenylpyruvate  (cytosol)
   Genes: Ligilactobacillus_salivarius_MAG_01__testmultiplegenomes.RAST.CDS.458 or Ligilactobacillus_salivarius_MAG_01__testmultiplegenomes.RAST.CDS.548 or (Ligilactobacillus_salivarius_MAG_01__testmultiplegenomes.RAST.CDS.452 or Ligilactobacillus_salivarius_MAG_01__testmultiplegenomes.RAST.CDS.1351 or Ligilactobacillus_salivarius_MAG_01__testmultiplegenomes.RAST.CDS.884)

3. 2 phenylacetamide amidohydrolase, EC 3.5.1.4
   H2O + H+ + 2 Phenylacetamide <-> Ammonium + Phenylacetic acid  (cytosol)
   Genes: Ligilactobacillus_salivarius_MAG_01__testmultiplegenomes.RAST.CDS.121

4. S 3 hydroxyacyl CoA NAD plus oxidoreductase, EC 1.1.1.157, 1.1.1.35
   4 H+ + NAD+ + (3S)-3-Hydroxyadipyl-CoA <-> NADH + 3-Oxoadipyl-CoA  (cytosol)
   Genes: Ligilactobacillus_salivarius_MAG_01__testmultiplegenomes.RAST.CDS.1830

Genes: Ligilactobacillus_salivarius_MAG_01__testmultiplegenomes.RAST.CDS.1092, Ligilactobacillus_salivarius_MAG_01__testmultiplegenomes.RAST.CDS.1329, Ligilactobacillus_salivarius_MAG_01__testmultiplegenomes.RAST.CDS.458, Ligilactobacillus_salivarius_MAG_01__testmultiplegenomes.RAST.CDS.548, Ligilactobacillus_salivarius_MAG_01__testmultiplegenomes.RAST.CDS.452, Ligilactobacillus_salivarius_MAG_01__testmultiplegenomes.RAST.CDS.1351, Ligilactobacillus_salivarius_MAG_01__testmultiplegenomes.RAST.CDS.884, Ligilactobacillus_salivarius_MAG_01__testmultiplegenomes.RAST.CDS.121, Ligilactobacillus_salivarius_MAG_01__testmultiplegenomes.RAST.CDS.1830